Streptomycin biosynthesis in Bilophila wadsworthia ATCC 49260
Subsystem of . (ModelSEED/MicrobiomeNotebooks), a genome-scale metabolic model of Bilophila wadsworthia ATCC 49260. It holds 7 reactions and 10 genes.
The model file names no subsystems; reactions are grouped by the subsystem or pathway that their identifiers have in BiGG, VMH, KEGG or MetaCyc, so a group may be only a fragment of its pathway.

- Glucose-1-phosphate + TTP → PPi + dTDPglucose in the cytosol. dTTP:alpha-D-glucose-1-phosphate thymidylyltransferase (EC 2.7.7.24), encoded by MLHPCA_00880 or MLHPCA_02455.
- dTDPglucose → H2O + dTDP-4-oxo-6-deoxy-D-glucose in the cytosol. dTDPglucose 4,6-hydro-lyase (EC 4.2.1.46), encoded by MLHPCA_00890 or MLHPCA_02460.
- dTDP-4-oxo-6-deoxy-D-glucose ⇌ dTDP-4-oxo-L-rhamnose in the cytosol. dTDP-4-dehydro-6-deoxy-D-glucose 3,5-epimerase (EC 5.1.3.13), encoded by MLHPCA_02450 or MLHPCA_03130.
- NADP + dTDP-rhamnose ⇌ NADPH + H+ + dTDP-4-oxo-L-rhamnose in the cytosol. dTDP-6-deoxy-L-mannose:NADP+ 4-oxidoreductase (EC 1.1.1.133), encoded by MLHPCA_00820 or MLHPCA_02445.
- ATP + D-Glucose ⇌ ADP + H+ + D-glucose-6-phosphate in the cytosol. ATP:D-glucose 6-phosphotransferase (EC 2.7.1.1, 2.7.1.2), encoded by MLHPCA_13785.
- D-glucose-6-phosphate → Inositol 3-phosphate in the cytosol. 1D-myo-inositol-3-phosphate lyase (isomerizing) (EC 5.5.1.4), no gene assigned.
- H2O + Inositol 3-phosphate → Phosphate + L-Inositol in the cytosol. 1D-myo-Inositol 3-phosphate phosphohydrolase (EC 3.1.3.25), encoded by MLHPCA_08140.